AGORA 1.03 Leuconostoc gelidum JB7: Plant polysaccharide degradation
Organism: Leuconostoc gelidum JB7
6 reactions and 6 genes.

reaction | equation | compartment | EC | gene rule | PMID
Alpha-galactosidase (EC 3.2.1.22) | H2O + mannotriose (beta-1,4) <-> D-Galactose + Melibiose | cytosol | - | g.25724.CDS.1378 | -
a-galactosidase (stachyose) | H2O + Stachyose <-> D-Galactose + Raffinose | cytosol | - | g.25724.CDS.1378 | -
Raffinose galactohydrolase | H2O + Raffinose -> D-Galactose + Sucrose | cytosol | 3.2.1, 3.2.1.22 | g.25724.CDS.1378 | -
sucrose hydrolyzing enzyme | H2O + Sucrose -> D-Fructose + D-glucose | cytosol | 2.4.1.10, 2.4.1.4, 2.4.1.9 | g.25724.CDS.1518 or g.25724.CDS.935 or g.25724.CDS.1029 | -
raffinose hydrolyzing enzyme | H2O + Raffinose -> D-Fructose + Melibiose | cytosol | 3.2.1.26 | g.25724.CDS.413 or g.25724.CDS.18 | -
a-galactosidase (melibiose) | H2O + Melibiose -> D-Galactose + D-glucose | cytosol | 3.2.1.22 | g.25724.CDS.1378 | -

Genes: g.25724.CDS.1378, g.25724.CDS.413, g.25724.CDS.18, g.25724.CDS.1518, g.25724.CDS.935, g.25724.CDS.1029